A KEGG organism pathway
Organism: Enterobacter cloacae ECNIH2 (Prokaryotes > Bacteria > Enterobacteria > Enterobacter)
Genes are placed on KEGG's reference pathway by orthology. The organism may not use every step.

[Reaction sequence 1]
Step 1: Pyruvate + Thiamin diphosphate => 2-(alpha-Hydroxyethyl)thiamine diphosphate. Pyruvate + Thiamin diphosphate <=> 2-(alpha-Hydroxyethyl)thiamine diphosphate + CO2 (R00014, EC 1.2.4.1). Catalysed by pyruvate dehydrogenase E1 component: aceE (ECNIH2_04705).
Step 2: 2-(alpha-Hydroxyethyl)thiamine diphosphate + Enzyme N6-(lipoyl)lysine <=> [Dihydrolipoyllysine-residue acetyltransferase] S-acetyldihydrolipoyllysine + Thiamin diphosphate (R03270, EC 1.2.4.1). Catalysed by pyruvate dehydrogenase E1 component: aceE.
Step 3: [Dihydrolipoyllysine-residue acetyltransferase] S-acetyldihydrolipoyllysine <=> Acetyl-CoA + Enzyme N6-(dihydrolipoyl)lysine. Acetyl-CoA + Enzyme N6-(dihydrolipoyl)lysine <=> CoA + [Dihydrolipoyllysine-residue acetyltransferase] S-acetyldihydrolipoyllysine (R02569, EC 2.3.1.12). Catalysed by pyruvate dehydrogenase E2 component (dihydrolipoyllysine-residue acetyltransferase): aceF (ECNIH2_04710).
- Alternative to steps 1-3: Pyruvate => Acetyl-CoA. Pyruvate + CoA + NAD+ <=> Acetyl-CoA + CO2 + NADH + H+ (R00209, EC 1.2.1.104). Catalysed by pyruvate dehydrogenase E1 component: aceE; dihydrolipoyl dehydrogenase: ECNIH2_04715; pyruvate dehydrogenase E2 component (dihydrolipoyllysine-residue acetyltransferase): aceF. Alternatively: 2 Reduced ferredoxin + Acetyl-CoA + CO2 + 2 H+ <=> 2 Oxidized ferredoxin + Pyruvate + CoA (R01196, EC 1.2.7.1). Catalysed by pyruvate-ferredoxin/flavodoxin oxidoreductase: ECNIH2_12150. Alternatively: Pyruvate + CoA + Oxidized flavodoxin <=> Acetyl-CoA + CO2 + Reduced flavodoxin (R10866, EC 1.2.8.1). Catalysed by pyruvate-ferredoxin/flavodoxin oxidoreductase: ECNIH2_12150.
Step 4: Enzyme N6-(dihydrolipoyl)lysine <=> Enzyme N6-(lipoyl)lysine. Enzyme N6-(dihydrolipoyl)lysine + NAD+ <=> Enzyme N6-(lipoyl)lysine + NADH + H+ (R07618, EC 1.8.1.4). Catalysed by dihydrolipoyl dehydrogenase: ECNIH2_04715.

[Reaction sequence 2]
Step 1: Acetyl-CoA <=> Acetyl phosphate. Acetyl-CoA + Orthophosphate <=> CoA + Acetyl phosphate (R00230, EC 2.3.1.8). Catalysed by phosphate acetyltransferase: ECNIH2_16060.
Step 2: Acetyl phosphate <=> Acetate. ATP + Acetate <=> ADP + Acetyl phosphate (R00315, EC 2.7.2.1). Catalysed by acetate kinase: ECNIH2_16055.

[Reaction sequence 3]
Step 1: Phosphoenolpyruvate + CO2 => Oxaloacetate. Orthophosphate + Oxaloacetate <=> H2O + Phosphoenolpyruvate + CO2 (R00345, EC 4.1.1.31). Catalysed by phosphoenolpyruvate carboxylase: ECNIH2_22885.
Step 2: Oxaloacetate <=> (S)-Malate. (S)-Malate + NAD+ <=> Oxaloacetate + NADH + H+ (R00342, EC 1.1.1.37). Catalysed by malate dehydrogenase: ECNIH2_20985.

[Further reactions]
- (S)-Malate <=> Pyruvate + CO2. (S)-Malate + NADP+ <=> Pyruvate + CO2 + NADPH + H+ (R00216, EC 1.1.1.40). Catalysed by malate dehydrogenase (oxaloacetate-decarboxylating)(NADP+): ECNIH2_16530.
- Pyruvate <=> Phosphoenolpyruvate. ATP + Pyruvate + H2O <=> AMP + Phosphoenolpyruvate + Orthophosphate (R00199, EC 2.7.9.2). Catalysed by pyruvate, water dikinase: ECNIH2_09875.
- Phosphoenolpyruvate => Pyruvate. ATP + Pyruvate <=> ADP + Phosphoenolpyruvate (R00200, EC 2.7.1.40). Catalysed by pyruvate kinase: ECNIH2_13445, ECNIH2_10020.
- Acetyl phosphate => Acetate. Acetyl phosphate + H2O <=> Acetate + Orthophosphate (R00317, EC 3.6.1.7). Catalysed by acylphosphatase: ECNIH2_08675.
- Acetyl-CoA + Formate <=> Pyruvate. Acetyl-CoA + Formate <=> CoA + Pyruvate (R00212, EC 2.3.1.54). Catalysed by formate C-acetyltransferase: ECNIH2_20415, ECNIH2_08390.
- Acetate <=> Acetyl adenylate. ATP + Acetate <=> Diphosphate + Acetyl adenylate (R00316, EC 6.2.1.1). Catalysed by acetyl-CoA synthetase: ECNIH2_02585.
- Acetyl adenylate <=> Acetyl-CoA. Acetyl adenylate + CoA <=> AMP + Acetyl-CoA (R00236, EC 6.2.1.1). Catalysed by acetyl-CoA synthetase: ECNIH2_02585.
- Acetyl-CoA => Acetoacetyl-CoA. 2 Acetyl-CoA <=> CoA + Acetoacetyl-CoA (R00238, EC 2.3.1.9). Catalysed by acetyl-CoA C-acetyltransferase: ECNIH2_18605.
- Acetyl-CoA => (S)-Malate. (S)-Malate + CoA <=> Acetyl-CoA + H2O + Glyoxylate (R00472, EC 2.3.3.9). Catalysed by malate synthase: ECNIH2_01995.
- (S)-Malate <=> Pyruvate. (S)-Malate + NAD+ <=> Pyruvate + CO2 + NADH + H+ (R00214, EC 1.1.1.38). Catalysed by malate dehydrogenase (oxaloacetate-decarboxylating): ECNIH2_11820.
- Pyruvate => Acetate. Pyruvate + Ubiquinone + H2O <=> Acetate + Ubiquinol + CO2 (R03145, EC 1.2.5.1). Catalysed by pyruvate dehydrogenase (quinone): ECNIH2_08240.
- Acetyl-CoA => Malonyl-CoA. ATP + Acetyl-CoA + HCO3- <=> ADP + Orthophosphate + Malonyl-CoA (R00742, EC 6.4.1.2). Catalysed by acetyl-CoA carboxylase, biotin carboxylase subunit: ECNIH2_21100; acetyl-CoA carboxylase carboxyl transferase subunit alpha: ECNIH2_05075; acetyl-CoA carboxylase carboxyl transferase subunit beta: ECNIH2_16180; acetyl-CoA carboxylase biotin carboxyl carrier protein: ECNIH2_21095.
- Acetyl-CoA => alpha-Isopropylmalate. alpha-Isopropylmalate + CoA <=> Acetyl-CoA + 3-Methyl-2-oxobutanoic acid + H2O (R01213, EC 2.3.3.13). Catalysed by 2-isopropylmalate synthase: ECNIH2_17820, ECNIH2_04515.
- Pyruvate <=> (R)-Lactate. (R)-Lactate + Quinone <=> Pyruvate + Hydroquinone (R11591, EC 1.1.5.12). Catalysed by D-lactate dehydrogenase (quinone): ECNIH2_15495.
- (R)-Lactate <=> Pyruvate. (R)-Lactate + NAD+ <=> Pyruvate + NADH + H+ (R00704, EC 1.1.1.28). Catalysed by D-lactate dehydrogenase (quinone): ECNIH2_15495; D-lactate dehydrogenase: ECNIH2_10850.
- Oxaloacetate <=> Phosphoenolpyruvate. ATP + Oxaloacetate <=> ADP + Phosphoenolpyruvate + CO2 (R00341, EC 4.1.1.49). Catalysed by phosphoenolpyruvate carboxykinase (ATP): ECNIH2_21715.
- Phosphoenolpyruvate => Pyruvate. Nucleoside triphosphate + Pyruvate <=> NDP + Phosphoenolpyruvate (R02320, EC 2.7.1.40). Catalysed by pyruvate kinase: ECNIH2_13445, ECNIH2_10020.
- (S)-Malate <=> Fumarate. (S)-Malate <=> Fumarate + H2O (R01082, EC 4.2.1.2). Catalysed by fumarate hydratase D: ECNIH2_10050; fumarate hydratase, class I: ECNIH2_14780, ECNIH2_10370; fumarate hydratase, class II: fumC (ECNIH2_10375).
- Fumarate => Succinate. Quinone + Succinate <=> Hydroquinone + Fumarate (R02164, EC 1.3.5.1). Catalysed by succinate dehydrogenase flavoprotein subunit: ECNIH2_02965; succinate dehydrogenase iron-sulfur subunit: ECNIH2_02960; succinate dehydrogenase subunit C: ECNIH2_02955; succinate dehydrogenase subunit D: ECNIH2_02950.
- (S)-Malate <=> Oxaloacetate. (S)-Malate + FAD <=> Oxaloacetate + FADH2 (R01257, EC 1.1.5.4). Catalysed by malate dehydrogenase (quinone): ECNIH2_15760.
- (S)-Lactate => Pyruvate. (S)-Lactate + 2 Ferricytochrome c <=> Pyruvate + 2 Ferrocytochrome c + 2 H+ (R00196, EC 1.1.2.3). Catalysed by L-lactate dehydrogenase (cytochrome): lldD (ECNIH2_22730).
- Ethanol <=> Acetaldehyde. Ethanol + NADP+ <=> Acetaldehyde + NADPH + H+ (R00746, EC 1.1.1.2). Catalysed by alcohol/geraniol dehydrogenase (NADP+): ECNIH2_20880.
- Acetaldehyde <=> Acetyl-CoA. Acetaldehyde + CoA + NAD+ <=> Acetyl-CoA + NADH + H+ (R00228, EC 1.2.1.10). Catalysed by acetaldehyde dehydrogenase / alcohol dehydrogenase: ECNIH2_12725.
- Acetaldehyde <=> Acetate. Acetaldehyde + NADP+ + H2O <=> Acetate + NADPH + H+ (R00711, EC 1.2.1.-). Catalysed by aldehyde dehydrogenase: ECNIH2_22650.
- Ethanol <=> Acetaldehyde. Ethanol + NAD+ <=> Acetaldehyde + NADH + H+ (R00754, EC 1.1.1.1). Catalysed by alcohol dehydrogenase: ECNIH2_23115; S-(hydroxymethyl)glutathione dehydrogenase / alcohol dehydrogenase: ECNIH2_11185, ECNIH2_24470; acetaldehyde dehydrogenase / alcohol dehydrogenase: ECNIH2_12725; alcohol dehydrogenase, propanol-preferring: adhP (ECNIH2_11835).
- (R)-S-Lactoylglutathione => (R)-Lactate. (R)-S-Lactoylglutathione + H2O <=> Glutathione + (R)-Lactate (R01736, EC 3.1.2.6). Catalysed by hydroxyacylglutathione hydrolase: ECNIH2_05215, ECNIH2_08505.
- (R)-Lactaldehyde <=> Methylglyoxal. (R)-Lactaldehyde + NAD+ <=> Methylglyoxal + NADH + H+ (R02527, EC 1.1.1.79). Catalysed by glyoxylate/hydroxypyruvate reductase: ghrA (ECNIH2_08900).
- Methylglyoxal => Pyruvate. Methylglyoxal + NAD+ + H2O <=> Pyruvate + NADH + H+ (R00203, EC 1.2.1.22). Catalysed by lactaldehyde dehydrogenase / glycolaldehyde dehydrogenase: ECNIH2_11100.
- (S)-Lactaldehyde => (S)-Lactate. (S)-Lactaldehyde + NAD+ + H2O <=> (S)-Lactate + NADH + H+ (R01446, EC 1.2.1.22). Catalysed by lactaldehyde dehydrogenase / glycolaldehyde dehydrogenase: ECNIH2_11100.
- (R)-S-Lactoylglutathione <=> Methylglyoxal. (R)-S-Lactoylglutathione <=> Glutathione + Methylglyoxal (R02530, EC 4.4.1.5). Catalysed by lactoylglutathione lyase: ECNIH2_03755, ECNIH2_10190.

[Other genes on the map]
- ECNIH2_01725: bifunctional glyoxylate/hydroxypyruvate reductase B [K00090; EC 1.1.1.79, 1.1.1.81, 1.1.1.215]

[Compounds on the reference map, across all species]
Pyruvate; Acetyl-CoA; Acetate; Oxaloacetate; Succinate; Formate; Thiamin diphosphate; Phosphoenolpyruvate; Malonyl-CoA; Acetaldehyde; Fumarate; (S)-Malate; (S)-Lactate; Acetyl phosphate; (R)-Lactate; Acetoacetyl-CoA; (S)-Lactaldehyde; Ethanol; Methylglyoxal; (R)-Lactaldehyde; (R)-2-Hydroxybutane-1,2,4-tricarboxylate; (R)-2-Ethylmalate; alpha-Isopropylmalate; Acetylenedicarboxylate; (R)-S-Lactoylglutathione; 2-Hydroxyethylenedicarboxylate; 2-(alpha-Hydroxyethyl)thiamine diphosphate; Acetyl adenylate; 2-Propylmalate; Enzyme N6-(lipoyl)lysine; Enzyme N6-(dihydrolipoyl)lysine; [Dihydrolipoyllysine-residue acetyltransferase] S-acetyldihydrolipoyllysine

The pathway described above: Pyruvate metabolism - Enterobacter cloacae ECNIH2
KEGG pathway ecle00620
Class: Metabolism > Carbohydrate metabolism

[Modules complete in this genome]
- Phosphate acetyltransferase-acetate kinase pathway, acetyl-CoA => acetate (M00579)
- CAM (Crassulacean acid metabolism), dark (M00168)
- Pyruvate oxidation, pyruvate => acetyl-CoA (M00307)

[Related pathways]
- Glycolysis / Gluconeogenesis; Citrate cycle (TCA cycle); Fatty acid biosynthesis; Alanine, aspartate and glutamate metabolism; Glycine, serine and threonine metabolism; Valine, leucine and isoleucine biosynthesis; Lysine biosynthesis; Glyoxylate and dicarboxylate metabolism; Propanoate metabolism; Butanoate metabolism; Nicotinate and nicotinamide metabolism
